Biosynthesis of secondary metabolites - Janthinobacterium sp. LM6 (part 1 of 3)
KEGG pathway jal01110
Organism: Janthinobacterium sp. LM6 (Prokaryotes > Bacteria > Betaproteobacteria > Janthinobacterium)
Genes are placed on KEGG's reference pathway by orthology. The organism may not use every step.
Class: Pathway map

## Valine/isoleucine biosynthesis, pyruvate => valine / 2-oxobutanoate => isoleucine (module M00019, complete in this genome)
(1) Pyruvate <=> (S)-2-Acetolactate. (S)-2-Acetolactate + CO2 <=> 2 Pyruvate (R00226, EC 2.2.1.6). Catalysed by acetolactate synthase I/II/III large subunit: BZG29_04205, BZG29_05580, BZG29_20820; acetolactate synthase I/III small subunit: BZG29_20815.
(2) (S)-2-Acetolactate <=> 3-Hydroxy-3-methyl-2-oxobutanoic acid (R05071, EC 1.1.1.86). Catalysed by ketol-acid reductoisomerase: BZG29_20810.
(3) 3-Hydroxy-3-methyl-2-oxobutanoic acid <=> (R)-2,3-Dihydroxy-3-methylbutanoate. (R)-2,3-Dihydroxy-3-methylbutanoate + NADP+ <=> 3-Hydroxy-3-methyl-2-oxobutanoic acid + NADPH + H+ (R04440, EC 1.1.1.86). Catalysed by ketol-acid reductoisomerase: BZG29_20810.
- Alternative to steps 2-3: (S)-2-Acetolactate => (R)-2,3-Dihydroxy-3-methylbutanoate. (R)-2,3-Dihydroxy-3-methylbutanoate + NADP+ <=> (S)-2-Acetolactate + NADPH + H+ (R04439, EC 1.1.1.86). Catalysed by ketol-acid reductoisomerase: BZG29_20810.
(4) (R)-2,3-Dihydroxy-3-methylbutanoate <=> 3-Methyl-2-oxobutanoic acid. (R)-2,3-Dihydroxy-3-methylbutanoate <=> 3-Methyl-2-oxobutanoic acid + H2O (R04441, EC 4.2.1.9). Catalysed by dihydroxy-acid dehydratase: BZG29_23615.
(5) 3-Methyl-2-oxobutanoic acid <=> L-Valine. L-Valine + 2-Oxoglutarate <=> 3-Methyl-2-oxobutanoic acid + L-Glutamate (R01214, EC 2.6.1.42). Catalysed by branched-chain amino acid aminotransferase: BZG29_12210.
(6) New starting compound: 2-Oxobutanoate <=> (S)-2-Aceto-2-hydroxybutanoate. Pyruvate + 2-Oxobutanoate <=> (S)-2-Aceto-2-hydroxybutanoate + CO2 (R08648, EC 2.2.1.6). Catalysed by acetolactate synthase I/II/III large subunit: BZG29_04205, BZG29_05580, BZG29_20820; acetolactate synthase I/III small subunit: BZG29_20815.
(7) (S)-2-Aceto-2-hydroxybutanoate <=> (R)-3-Hydroxy-3-methyl-2-oxopentanoate (R05069, EC 1.1.1.86). Catalysed by ketol-acid reductoisomerase: BZG29_20810.
(8) (R)-3-Hydroxy-3-methyl-2-oxopentanoate <=> (R)-2,3-Dihydroxy-3-methylpentanoate. (R)-2,3-Dihydroxy-3-methylpentanoate + NADP+ <=> (R)-3-Hydroxy-3-methyl-2-oxopentanoate + NADPH + H+ (R05068, EC 1.1.1.86). Catalysed by ketol-acid reductoisomerase: BZG29_20810.
(9) (R)-2,3-Dihydroxy-3-methylpentanoate <=> (S)-3-Methyl-2-oxopentanoic acid. (R)-2,3-Dihydroxy-3-methylpentanoate <=> (S)-3-Methyl-2-oxopentanoic acid + H2O (R05070, EC 4.2.1.9). Catalysed by dihydroxy-acid dehydratase: BZG29_23615.
(10) (S)-3-Methyl-2-oxopentanoic acid <=> L-Isoleucine. L-Isoleucine + 2-Oxoglutarate <=> (S)-3-Methyl-2-oxopentanoic acid + L-Glutamate (R02199, EC 2.6.1.42). Catalysed by branched-chain amino acid aminotransferase: BZG29_12210.

## Heme biosynthesis, plants and bacteria, glutamate => heme (module M00121, complete in this genome)
(1) L-Glutamate <=> L-Glutamyl-tRNA(Glu). tRNA(Glu) + L-Glutamate + ATP <=> L-Glutamyl-tRNA(Glu) + Diphosphate + AMP (R05578, EC 6.1.1.17). Catalysed by glutamyl-tRNA synthetase: BZG29_10475.
(2) L-Glutamyl-tRNA(Glu) <=> (S)-4-Amino-5-oxopentanoate. L-Glutamyl-tRNA(Glu) + NADPH + H+ <=> (S)-4-Amino-5-oxopentanoate + tRNA(Glu) + NADP+ (R04109, EC 1.2.1.70). Catalysed by glutamyl-tRNA reductase: BZG29_01995.
(3) (S)-4-Amino-5-oxopentanoate <=> 5-Aminolevulinate. 5-Aminolevulinate <=> (S)-4-Amino-5-oxopentanoate (R02272, EC 5.4.3.8). Catalysed by glutamate-1-semialdehyde 2,1-aminomutase: BZG29_25055.
(4) 5-Aminolevulinate <=> Porphobilinogen. 2 5-Aminolevulinate <=> Porphobilinogen + 2 H2O (R00036, EC 4.2.1.24). Catalysed by porphobilinogen synthase: BZG29_16565.
(5) Porphobilinogen <=> Hydroxymethylbilane. 4 Porphobilinogen + H2O <=> Hydroxymethylbilane + 4 Ammonia (R00084, EC 2.5.1.61). Catalysed by hydroxymethylbilane synthase: BZG29_09915.
(6) Hydroxymethylbilane <=> Uroporphyrinogen III. Hydroxymethylbilane <=> Uroporphyrinogen III + H2O (R03165, EC 4.2.1.75). Catalysed by uroporphyrinogen-III synthase: BZG29_09920.
(7) Uroporphyrinogen III <=> Coproporphyrinogen III. Uroporphyrinogen III <=> Coproporphyrinogen III + 4 CO2 (R03197, EC 4.1.1.37). Catalysed by uroporphyrinogen decarboxylase: BZG29_00480.
(8) Coproporphyrinogen III <=> Protoporphyrinogen IX. Coproporphyrinogen III + Oxygen <=> Protoporphyrinogen IX + 2 CO2 + 2 H2O (R03220, EC 1.3.3.3). Catalysed by coproporphyrinogen III oxidase: BZG29_24070. Alternatively: Coproporphyrinogen III + 2 S-Adenosyl-L-methionine <=> Protoporphyrinogen IX + 2 CO2 + 2 L-Methionine + 2 5'-Deoxyadenosine (R06895, EC 1.3.98.3). Catalysed by oxygen-independent coproporphyrinogen III oxidase: BZG29_01140, BZG29_14255.
(9) Protoporphyrinogen IX => Protoporphyrin. Protoporphyrinogen IX + 3 Acceptor <=> Protoporphyrin + 3 Reduced acceptor (R12605, EC 1.3.99.-). Catalysed by protoporphyrinogen IX oxidase: BZG29_26785.
(10) Protoporphyrin <=> Heme. Protoporphyrin + Fe2+ <=> Heme + 2 H+ (R00310, EC 4.98.1.1). Catalysed by protoporphyrin/coproporphyrin ferrochelatase: BZG29_26505.

## Riboflavin biosynthesis, plants and bacteria, GTP => riboflavin/FMN/FAD (module M00125, complete in this genome)
(1) GTP <=> 2,5-Diamino-6-(5-phospho-D-ribosylamino)pyrimidin-4(3H)-one. GTP + 4 H2O <=> Formate + 2,5-Diamino-6-(5-phospho-D-ribosylamino)pyrimidin-4(3H)-one + 2 Orthophosphate (R00425, EC 3.5.4.25). Catalysed by GTP cyclohydrolase II: BZG29_20575; 3,4-dihydroxy 2-butanone 4-phosphate synthase / GTP cyclohydrolase II: BZG29_08990.
(2) 2,5-Diamino-6-(5-phospho-D-ribosylamino)pyrimidin-4(3H)-one <=> 5-Amino-6-(5'-phosphoribosylamino)uracil. 2,5-Diamino-6-(5-phospho-D-ribosylamino)pyrimidin-4(3H)-one + H2O <=> 5-Amino-6-(5'-phosphoribosylamino)uracil + Ammonia (R03459, EC 3.5.4.26). Catalysed by diaminohydroxyphosphoribosylaminopyrimidine deaminase / 5-amino-6-(5-phosphoribosylamino)uracil reductase: BZG29_08970.
(3) 5-Amino-6-(5'-phosphoribosylamino)uracil <=> 5-Amino-6-(5'-phospho-D-ribitylamino)uracil. 5-Amino-6-(5'-phospho-D-ribitylamino)uracil + NADP+ <=> 5-Amino-6-(5'-phosphoribosylamino)uracil + NADPH + H+ (R03458, EC 1.1.1.193). Catalysed by diaminohydroxyphosphoribosylaminopyrimidine deaminase / 5-amino-6-(5-phosphoribosylamino)uracil reductase: BZG29_08970.
(4) 5-Amino-6-(5'-phospho-D-ribitylamino)uracil <=> 5-Amino-6-(1-D-ribitylamino)uracil. 5-Amino-6-(5'-phospho-D-ribitylamino)uracil + H2O <=> 5-Amino-6-(1-D-ribitylamino)uracil + Orthophosphate (R07280, EC 3.1.3.104). Catalysed by FMN hydrolase / 5-amino-6-(5-phospho-D-ribitylamino)uracil phosphatase: BZG29_26860.
(5) New starting compound: D-Ribulose 5-phosphate <=> L-3,4-Dihydroxybutan-2-one 4-phosphate. D-Ribulose 5-phosphate <=> L-3,4-Dihydroxybutan-2-one 4-phosphate + Formate (R07281, EC 4.1.99.12). Catalysed by 3,4-dihydroxy 2-butanone 4-phosphate synthase: BZG29_20090; 3,4-dihydroxy 2-butanone 4-phosphate synthase / GTP cyclohydrolase II: BZG29_08990.
(6) 5-Amino-6-(1-D-ribitylamino)uracil + L-3,4-Dihydroxybutan-2-one 4-phosphate <=> 6,7-Dimethyl-8-(D-ribityl)lumazine. 5-Amino-6-(1-D-ribitylamino)uracil + L-3,4-Dihydroxybutan-2-one 4-phosphate <=> 6,7-Dimethyl-8-(D-ribityl)lumazine + 2 H2O + Orthophosphate (R04457, EC 2.5.1.78). Catalysed by 6,7-dimethyl-8-ribityllumazine synthase: BZG29_08995.
(7) 6,7-Dimethyl-8-(D-ribityl)lumazine <=> Riboflavin. 2 6,7-Dimethyl-8-(D-ribityl)lumazine <=> Riboflavin + 5-Amino-6-(1-D-ribitylamino)uracil (R00066, EC 2.5.1.9). Catalysed by riboflavin synthase: BZG29_08975.
(8) Riboflavin <=> FMN. ATP + Riboflavin <=> ADP + FMN (R00549, EC 2.7.1.26). Catalysed by riboflavin kinase / FMN adenylyltransferase: BZG29_23180.
(9) FMN <=> FAD. ATP + FMN <=> Diphosphate + FAD (R00161, EC 2.7.7.2). Catalysed by riboflavin kinase / FMN adenylyltransferase: BZG29_23180.

## Histidine biosynthesis, PRPP => histidine (module M00026, complete in this genome)
(1) 5-Phospho-alpha-D-ribose 1-diphosphate <=> 1-(5-Phospho-D-ribosyl)-ATP. 1-(5-Phospho-D-ribosyl)-ATP + Diphosphate <=> ATP + 5-Phospho-alpha-D-ribose 1-diphosphate (R01071, EC 2.4.2.17). Catalysed by ATP phosphoribosyltransferase: BZG29_00575; ATP phosphoribosyltransferase regulatory subunit: BZG29_21210.
(2) 1-(5-Phospho-D-ribosyl)-ATP <=> Phosphoribosyl-AMP. 1-(5-Phospho-D-ribosyl)-ATP + H2O <=> Phosphoribosyl-AMP + Diphosphate (R04035, EC 3.6.1.31). Catalysed by phosphoribosyl-ATP pyrophosphohydrolase: BZG29_00530.
(3) Phosphoribosyl-AMP <=> 5-(5-Phospho-D-ribosylaminoformimino)-1-(5-phosphoribosyl)-imidazole-4-carboxamide. Phosphoribosyl-AMP + H2O <=> 5-(5-Phospho-D-ribosylaminoformimino)-1-(5-phosphoribosyl)-imidazole-4-carboxamide (R04037, EC 3.5.4.19). Catalysed by phosphoribosyl-AMP cyclohydrolase: BZG29_00535.
(4) 5-(5-Phospho-D-ribosylaminoformimino)-1-(5-phosphoribosyl)-imidazole-4-carboxamide <=> N-(5'-Phospho-D-1'-ribulosylformimino)-5-amino-1-(5''-phospho-D-ribosyl)-4-imidazolecarboxamide (R04640, EC 5.3.1.16). Catalysed by phosphoribosylformimino-5-aminoimidazole carboxamide ribotide isomerase: BZG29_00545.
(5) N-(5'-Phospho-D-1'-ribulosylformimino)-5-amino-1-(5''-phospho-D-ribosyl)-4-imidazolecarboxamide <=> D-erythro-1-(Imidazol-4-yl)glycerol 3-phosphate. N-(5'-Phospho-D-1'-ribulosylformimino)-5-amino-1-(5''-phospho-D-ribosyl)-4-imidazolecarboxamide + L-Glutamine <=> D-erythro-1-(Imidazol-4-yl)glycerol 3-phosphate + 1-(5'-Phosphoribosyl)-5-amino-4-imidazolecarboxamide + L-Glutamate (R04558, EC 4.3.2.10). Catalysed by imidazole glycerol-phosphate synthase subunit HisF: BZG29_00540; imidazole glycerol-phosphate synthase subunit HisH: BZG29_00550.
(6) D-erythro-1-(Imidazol-4-yl)glycerol 3-phosphate <=> 3-(Imidazol-4-yl)-2-oxopropyl phosphate. D-erythro-1-(Imidazol-4-yl)glycerol 3-phosphate <=> 3-(Imidazol-4-yl)-2-oxopropyl phosphate + H2O (R03457, EC 4.2.1.19). Catalysed by imidazoleglycerol-phosphate dehydratase: BZG29_00555.
(7) 3-(Imidazol-4-yl)-2-oxopropyl phosphate <=> L-Histidinol phosphate. L-Histidinol phosphate + 2-Oxoglutarate <=> 3-(Imidazol-4-yl)-2-oxopropyl phosphate + L-Glutamate (R03243, EC 2.6.1.9). Catalysed by histidinol-phosphate aminotransferase: BZG29_00560, BZG29_07670, BZG29_10030.
(8) L-Histidinol phosphate <=> L-Histidinol. Reaction R03013. No gene is listed for this step.
(9) L-Histidinol <=> L-Histidinal. L-Histidinol + NAD+ <=> L-Histidinal + NADH + H+ (R03012, EC 1.1.1.23). Catalysed by histidinol dehydrogenase: BZG29_00570.
(10) L-Histidinal <=> L-Histidine. L-Histidinal + H2O + NAD+ <=> L-Histidine + NADH + H+ (R01163, EC 1.1.1.23). Catalysed by histidinol dehydrogenase: BZG29_00570.

## Ubiquinone biosynthesis, prokaryotes, chorismate (+ polyprenyl-PP) => ubiquinol (module M00117, complete in this genome)
(1) Chorismate <=> 4-Hydroxybenzoate. 4-Hydroxybenzoate + Pyruvate <=> Chorismate (R01302, EC 4.1.3.40). Catalysed by chorismate lyase: BZG29_25090.
(2) 4-Hydroxybenzoate + all-trans-Polyprenyl diphosphate <=> 4-Hydroxy-3-polyprenylbenzoate. all-trans-Polyprenyl diphosphate + 4-Hydroxybenzoate <=> 4-Hydroxy-3-polyprenylbenzoate + Diphosphate (R05000, EC 2.5.1.39). Catalysed by 4-hydroxybenzoate polyprenyltransferase: BZG29_05300.
(3) 4-Hydroxy-3-polyprenylbenzoate <=> 2-Polyprenylphenol. 2-Polyprenylphenol + CO2 <=> 4-Hydroxy-3-polyprenylbenzoate (R04985, EC 4.1.1.98). Catalysed by 4-hydroxy-3-polyprenylbenzoate decarboxylase: BZG29_09010; flavin prenyltransferase: BZG29_00735.
(4) 2-Polyprenylphenol <=> 2-Polyprenyl-6-hydroxyphenol. 2-Polyprenylphenol + NADPH + H+ + Oxygen <=> 2-Polyprenyl-6-hydroxyphenol + NADP+ + H2O (R08768, EC 1.14.13.240). Catalysed by 2-polyprenylphenol 6-hydroxylase: BZG29_04425.
(5) 2-Polyprenyl-6-hydroxyphenol <=> 2-Polyprenyl-6-methoxyphenol. 2-Polyprenyl-6-hydroxyphenol + S-Adenosyl-L-methionine <=> 2-Polyprenyl-6-methoxyphenol + S-Adenosyl-L-homocysteine (R08769, EC 2.1.1.222). Catalysed by 2-polyprenyl-6-hydroxyphenyl methylase / 3-demethylubiquinone-9 3-methyltransferase: BZG29_07640.
(6) 2-Polyprenyl-6-methoxyphenol <=> 2-Methoxy-6-all-trans-polyprenyl-1,4-benzoquinol. 2-Polyprenyl-6-methoxyphenol + Oxygen <=> 2-Methoxy-6-all-trans-polyprenyl-1,4-benzoquinol + H2O (R12658, EC 1.14.13.-). Catalysed by 2-octaprenyl-6-methoxyphenol hydroxylase: BZG29_26985.
(7) 2-Methoxy-6-all-trans-polyprenyl-1,4-benzoquinol <=> 5-Methoxy-2-methyl-3-(all-trans-polyprenyl)benzene-1,4-diol. S-Adenosyl-L-methionine + 2-Methoxy-6-all-trans-polyprenyl-1,4-benzoquinol <=> S-Adenosyl-L-homocysteine + 5-Methoxy-2-methyl-3-(all-trans-polyprenyl)benzene-1,4-diol (R09737, EC 2.1.1.201). Catalysed by demethylmenaquinone methyltransferase / 2-methoxy-6-polyprenyl-1,4-benzoquinol methylase: BZG29_03705.
(8) 5-Methoxy-2-methyl-3-(all-trans-polyprenyl)benzene-1,4-diol <=> 3-Demethylubiquinol. 5-Methoxy-2-methyl-3-(all-trans-polyprenyl)benzene-1,4-diol + Reduced acceptor + Oxygen <=> 3-Demethylubiquinol + Acceptor + H2O (R12067, EC 1.14.99.60). Catalysed by 3-demethoxyubiquinol 3-hydroxylase: BZG29_04915.
(9) 3-Demethylubiquinol <=> Ubiquinol. S-Adenosyl-L-methionine + 3-Demethylubiquinol <=> S-Adenosyl-L-homocysteine + Ubiquinol (R12657, EC 2.1.1.64). Catalysed by 2-polyprenyl-6-hydroxyphenyl methylase / 3-demethylubiquinone-9 3-methyltransferase: BZG29_07640.

## Ubiquinone biosynthesis, O2-independent, prokaryotes, chorismate (+ polyprenyl-PP) => ubiquinol (module M00989, complete in this genome)
(1) Chorismate <=> 4-Hydroxybenzoate. Reaction R01302 (BZG29_25090), as in step 1 of module M00117.
(2) 4-Hydroxybenzoate + all-trans-Polyprenyl diphosphate <=> 4-Hydroxy-3-polyprenylbenzoate. Reaction R05000 (BZG29_05300), as in step 2 of module M00117.
(3) 4-Hydroxy-3-polyprenylbenzoate <=> 2-Polyprenylphenol. Reaction R04985 (BZG29_09010, BZG29_00735), as in step 3 of module M00117.
(4) 2-Polyprenylphenol <=> 2-Polyprenyl-6-hydroxyphenol. 2-Polyprenylphenol + Prephenate + Acceptor <=> 2-Polyprenyl-6-hydroxyphenol + Phenylpyruvate + CO2 + Reduced acceptor (R13439, EC 1.97.1.15). Catalysed by 2-(all-trans-polyprenyl)phenol 6-hydroxylase (prephenate) UbiU: BZG29_11280; 2-(all-trans-polyprenyl)phenol 6-hydroxylase (prephenate) UbiV: BZG29_11285.
(5) 2-Polyprenyl-6-hydroxyphenol <=> 2-Polyprenyl-6-methoxyphenol. Reaction R08769 (BZG29_07640), as in step 5 of module M00117.
(6) 2-Polyprenyl-6-methoxyphenol <=> 2-Methoxy-6-all-trans-polyprenyl-1,4-benzoquinol. 2-Polyprenyl-6-methoxyphenol + Prephenate + Acceptor <=> 2-Methoxy-6-all-trans-polyprenyl-1,4-benzoquinol + Phenylpyruvate + CO2 + Reduced acceptor (R13440, EC 1.97.1.15). Catalysed by 2-(all-trans-polyprenyl)phenol 6-hydroxylase (prephenate) UbiU: BZG29_11280; 2-(all-trans-polyprenyl)phenol 6-hydroxylase (prephenate) UbiV: BZG29_11285.
(7) 2-Methoxy-6-all-trans-polyprenyl-1,4-benzoquinol <=> 5-Methoxy-2-methyl-3-(all-trans-polyprenyl)benzene-1,4-diol. Reaction R09737 (BZG29_03705), as in step 7 of module M00117.
(8) 5-Methoxy-2-methyl-3-(all-trans-polyprenyl)benzene-1,4-diol <=> 3-Demethylubiquinol. 5-Methoxy-2-methyl-3-(all-trans-polyprenyl)benzene-1,4-diol + Prephenate + Acceptor <=> 3-Demethylubiquinol + Phenylpyruvate + CO2 + Reduced acceptor (R13441, EC 1.97.1.15). Catalysed by 2-(all-trans-polyprenyl)phenol 6-hydroxylase (prephenate) UbiU: BZG29_11280; 2-(all-trans-polyprenyl)phenol 6-hydroxylase (prephenate) UbiV: BZG29_11285.
(9) 3-Demethylubiquinol <=> Ubiquinol. Reaction R12657 (BZG29_07640), as in step 9 of module M00117.

## Shikimate pathway, phosphoenolpyruvate + erythrose-4P => chorismate (module M00022, complete in this genome)
(1) Phosphoenolpyruvate + D-Erythrose 4-phosphate <=> 2-Dehydro-3-deoxy-D-arabino-heptonate 7-phosphate. Phosphoenolpyruvate + D-Erythrose 4-phosphate + H2O <=> 2-Dehydro-3-deoxy-D-arabino-heptonate 7-phosphate + Orthophosphate (R01826, EC 2.5.1.54). Catalysed by 3-deoxy-7-phosphoheptulonate synthase: BZG29_06585, BZG29_24400.
(2) 2-Dehydro-3-deoxy-D-arabino-heptonate 7-phosphate <=> 3-Dehydroquinate. 2-Dehydro-3-deoxy-D-arabino-heptonate 7-phosphate <=> 3-Dehydroquinate + Orthophosphate (R03083, EC 4.2.3.4). Catalysed by shikimate kinase / 3-dehydroquinate synthase: BZG29_03430.
(3) 3-Dehydroquinate <=> 3-Dehydroshikimate. 3-Dehydroquinate <=> 3-Dehydroshikimate + H2O (R03084, EC 4.2.1.10). Catalysed by 3-dehydroquinate dehydratase II: BZG29_25115.
(4) 3-Dehydroshikimate <=> Shikimate. Shikimate + NADP+ <=> 3-Dehydroshikimate + NADPH + H+ (R02413, EC 1.1.1.25). Catalysed by shikimate dehydrogenase: BZG29_25075.
(5) Shikimate <=> Shikimate 3-phosphate. ATP + Shikimate <=> ADP + Shikimate 3-phosphate (R02412, EC 2.7.1.71). Catalysed by shikimate kinase / 3-dehydroquinate synthase: BZG29_03430.
(6) Shikimate 3-phosphate <=> 5-O-(1-Carboxyvinyl)-3-phosphoshikimate. Phosphoenolpyruvate + Shikimate 3-phosphate <=> Orthophosphate + 5-O-(1-Carboxyvinyl)-3-phosphoshikimate (R03460, EC 2.5.1.19). Catalysed by 3-phosphoshikimate 1-carboxyvinyltransferase: BZG29_07680.
(7) 5-O-(1-Carboxyvinyl)-3-phosphoshikimate <=> Chorismate. 5-O-(1-Carboxyvinyl)-3-phosphoshikimate <=> Chorismate + Orthophosphate (R01714, EC 4.2.3.5). Catalysed by chorismate synthase: BZG29_17270.

## Tryptophan biosynthesis, chorismate => tryptophan (module M00023, complete in this genome)
(1) Chorismate <=> Anthranilate. Chorismate + Ammonia <=> Anthranilate + Pyruvate + H2O (R00985, EC 4.1.3.27). Catalysed by anthranilate synthase component I: BZG29_04480; anthranilate synthase component II: BZG29_04475. Alternatively: Chorismate + L-Glutamine <=> Anthranilate + Pyruvate + L-Glutamate (R00986, EC 4.1.3.27). Catalysed by anthranilate synthase component I: BZG29_04480; anthranilate synthase component II: BZG29_04475.
(2) Anthranilate <=> N-(5-Phospho-D-ribosyl)anthranilate. N-(5-Phospho-D-ribosyl)anthranilate + Diphosphate <=> Anthranilate + 5-Phospho-alpha-D-ribose 1-diphosphate (R01073, EC 2.4.2.18). Catalysed by anthranilate phosphoribosyltransferase: BZG29_04470.
(3) N-(5-Phospho-D-ribosyl)anthranilate <=> 1-(2-Carboxyphenylamino)-1-deoxy-D-ribulose 5-phosphate (R03509, EC 5.3.1.24). Catalysed by phosphoribosylanthranilate isomerase: BZG29_11240, BZG29_21940.
(4) 1-(2-Carboxyphenylamino)-1-deoxy-D-ribulose 5-phosphate <=> Indoleglycerol phosphate. 1-(2-Carboxyphenylamino)-1-deoxy-D-ribulose 5-phosphate <=> Indoleglycerol phosphate + CO2 + H2O (R03508, EC 4.1.1.48). Catalysed by indole-3-glycerol phosphate synthase: trpC (BZG29_04465).
(5) Indoleglycerol phosphate <=> L-Tryptophan. L-Serine + Indoleglycerol phosphate <=> L-Tryptophan + D-Glyceraldehyde 3-phosphate + H2O (R02722, EC 4.2.1.20). Catalysed by tryptophan synthase alpha chain: BZG29_21930; tryptophan synthase beta chain: BZG29_21935.

## Glyoxylate cycle (module M00012, complete in this genome)
(1) Acetyl-CoA + Oxaloacetate <=> Citrate. Citrate + CoA <=> Acetyl-CoA + H2O + Oxaloacetate (R00351, EC 2.3.3.1, 2.3.3.5). Catalysed by citrate synthase: BZG29_15210, BZG29_21395; 2-methylcitrate synthase: BZG29_18605.
(2) Citrate <=> cis-Aconitate. Citrate <=> cis-Aconitate + H2O (R01325, EC 4.2.1.3). Catalysed by aconitate hydratase: BZG29_21445.
(3) cis-Aconitate <=> Isocitrate. Isocitrate <=> cis-Aconitate + H2O (R01900, EC 4.2.1.3). Catalysed by aconitate hydratase: BZG29_21445.
(4) Isocitrate <=> Glyoxylate. Isocitrate <=> Succinate + Glyoxylate (R00479, EC 4.1.3.1). Catalysed by isocitrate/methylisocitrate lyase: BZG29_06780.
(5) Acetyl-CoA + Glyoxylate <=> (S)-Malate. (S)-Malate + CoA <=> Acetyl-CoA + H2O + Glyoxylate (R00472, EC 2.3.3.9). Catalysed by malate synthase: BZG29_17230.
(6) (S)-Malate <=> Oxaloacetate. (S)-Malate + NAD+ <=> Oxaloacetate + NADH + H+ (R00342, EC 1.1.1.37). Catalysed by malate dehydrogenase: BZG29_21430.

## Threonine biosynthesis, aspartate => homoserine => threonine (module M00018, complete in this genome)
(1) L-Aspartate <=> 4-Phospho-L-aspartate. ATP + L-Aspartate <=> ADP + 4-Phospho-L-aspartate (R00480, EC 2.7.2.4). Catalysed by aspartate kinase: BZG29_10985.
(2) 4-Phospho-L-aspartate <=> L-Aspartate 4-semialdehyde. L-Aspartate 4-semialdehyde + Orthophosphate + NADP+ <=> 4-Phospho-L-aspartate + NADPH + H+ (R02291, EC 1.2.1.11). Catalysed by aspartate-semialdehyde dehydrogenase: BZG29_21955.
(3) L-Aspartate 4-semialdehyde <=> L-Homoserine. L-Homoserine + NAD+ <=> L-Aspartate 4-semialdehyde + NADH + H+ (R01773, EC 1.1.1.3). Catalysed by homoserine dehydrogenase: BZG29_21740. Alternatively: L-Homoserine + NADP+ <=> L-Aspartate 4-semialdehyde + NADPH + H+ (R01775, EC 1.1.1.3). Catalysed by homoserine dehydrogenase: BZG29_21740.
(4) L-Homoserine <=> O-Phospho-L-homoserine. ATP + L-Homoserine <=> ADP + O-Phospho-L-homoserine (R01771, EC 2.7.1.39). Catalysed by homoserine kinase type II: BZG29_05125.
(5) O-Phospho-L-homoserine <=> L-Threonine. O-Phospho-L-homoserine + H2O <=> L-Threonine + Orthophosphate (R01466, EC 4.2.3.1). Catalysed by threonine synthase: BZG29_14305.

## Leucine biosynthesis, 2-oxoisovalerate => 2-oxoisocaproate (module M00432, complete in this genome)
(1) 3-Methyl-2-oxobutanoic acid + Acetyl-CoA <=> alpha-Isopropylmalate. alpha-Isopropylmalate + CoA <=> Acetyl-CoA + 3-Methyl-2-oxobutanoic acid + H2O (R01213, EC 2.3.3.13). Catalysed by 2-isopropylmalate synthase: BZG29_12000, BZG29_20780.
(2) alpha-Isopropylmalate <=> (2R,3S)-3-Isopropylmalate. alpha-Isopropylmalate <=> 2-Isopropylmaleate + H2O (R03968, EC 4.2.1.33). Catalysed by 3-isopropylmalate/(R)-2-methylmalate dehydratase large subunit: BZG29_21975; 3-isopropylmalate/(R)-2-methylmalate dehydratase small subunit: BZG29_21965. Then: (2R,3S)-3-Isopropylmalate <=> 2-Isopropylmaleate + H2O (R04001, EC 4.2.1.33). Catalysed by 3-isopropylmalate/(R)-2-methylmalate dehydratase large subunit: BZG29_21975; 3-isopropylmalate/(R)-2-methylmalate dehydratase small subunit: BZG29_21965.
(3) (2R,3S)-3-Isopropylmalate => 4-Methyl-2-oxopentanoate. (2R,3S)-3-Isopropylmalate + NAD+ <=> (2S)-2-Isopropyl-3-oxosuccinate + NADH + H+ (R04426, EC 1.1.1.85). Catalysed by 3-isopropylmalate dehydrogenase: BZG29_21960. Then: 4-Methyl-2-oxopentanoate + CO2 <=> (2S)-2-Isopropyl-3-oxosuccinate (R01652). Non-enzymatic.

## dTDP-L-Rha biosynthesis, Glc-1P => dTDP-L-Rha (module M00793, complete in this genome)
(1) D-Glucose 1-phosphate <=> dTDP-glucose. dTTP + D-Glucose 1-phosphate <=> Diphosphate + dTDP-glucose (R02328, EC 2.7.7.24). Catalysed by glucose-1-phosphate thymidylyltransferase: BZG29_26650.
(2) dTDP-glucose <=> dTDP-4-oxo-6-deoxy-D-glucose. dTDP-glucose <=> dTDP-4-oxo-6-deoxy-D-glucose + H2O (R06513, EC 4.2.1.46). Catalysed by dTDP-glucose 4,6-dehydratase: BZG29_26645.
(3) dTDP-4-oxo-6-deoxy-D-glucose <=> dTDP-4-dehydro-beta-L-rhamnose (R06514, EC 5.1.3.13). Catalysed by dTDP-4-dehydrorhamnose 3,5-epimerase: BZG29_03525, BZG29_24205, BZG29_26655.
(4) dTDP-4-dehydro-beta-L-rhamnose <=> dTDP-L-rhamnose. dTDP-L-rhamnose + NADP+ <=> dTDP-4-dehydro-beta-L-rhamnose + NADPH + H+ (R02777, EC 1.1.1.133). Catalysed by dTDP-4-dehydrorhamnose reductase: BZG29_26660.

## Violacein biosynthesis, tryptophan => violacein (module M00808, complete in this genome)
(1) L-Tryptophan <=> IPA imine. L-Tryptophan + Oxygen <=> IPA imine + Hydrogen peroxide (R11119, EC 1.4.3.-). Catalysed by tryptophan oxidase VioA: BZG29_16945.
(2) IPA imine <=> Protodeoxyviolaceinic acid. 2 IPA imine <=> Protodeoxyviolaceinic acid (R11131). Catalysed by violacein biosynthesis protein VioB: BZG29_16950; violacein biosynthesis protein VioE: BZG29_16965.
(3) Protodeoxyviolaceinic acid <=> Protoviolaceinic acid. Protodeoxyviolaceinic acid + NADPH + Oxygen + H+ <=> Protoviolaceinic acid + NADP+ + H2O (R11134, EC 1.14.13.217). Catalysed by protodeoxyviolaceinate monooxygenase: BZG29_16960.
(4) Protoviolaceinic acid <=> Violaceinic acid. Protoviolaceinic acid + Oxygen + NADPH + H+ <=> Violaceinic acid + NADP+ + H2O (R11135, EC 1.14.13.224). Catalysed by violacein synthase: BZG29_16955.
(5) Violaceinic acid => Violacein. Violaceinic acid + Oxygen <=> Violacein + CO2 + H2O (R11136). Non-enzymatic.

## Phenylalanine biosynthesis, chorismate => phenylpyruvate => phenylalanine (module M00024, complete in this genome)
(1) Chorismate <=> Prephenate (R01715, EC 5.4.99.5). Catalysed by chorismate mutase / prephenate dehydratase: BZG29_07665.
(2) Prephenate <=> Phenylpyruvate. Prephenate <=> Phenylpyruvate + H2O + CO2 (R01373, EC 4.2.1.51). Catalysed by chorismate mutase / prephenate dehydratase: BZG29_07665.
(3) Phenylpyruvate <=> L-Phenylalanine. L-Phenylalanine + 2-Oxoglutarate <=> Phenylpyruvate + L-Glutamate (R00694, EC 2.6.1.57, 2.6.1.9). Catalysed by histidinol-phosphate aminotransferase: BZG29_00560, BZG29_07670, BZG29_10030; aromatic-amino-acid transaminase: BZG29_21150.

## Cysteine biosynthesis, serine => cysteine (module M00021, complete in this genome)
(1) L-Serine <=> O-Acetyl-L-serine. L-Serine + Acetyl-CoA <=> O-Acetyl-L-serine + CoA (R00586, EC 2.3.1.30). Catalysed by serine O-acetyltransferase: BZG29_03935, BZG29_10885, BZG29_11565.
(2) O-Acetyl-L-serine + Hydrogen sulfide <=> L-Cysteine. O-Acetyl-L-serine + Hydrogen sulfide <=> L-Cysteine + Acetate (R00897, EC 2.5.1.47). Catalysed by cysteine synthase: BZG29_26145.

## C5 isoprenoid biosynthesis, non-mevalonate pathway (module M00096, partly present)
(1) D-Glyceraldehyde 3-phosphate + Pyruvate <=> 1-Deoxy-D-xylulose 5-phosphate. Pyruvate + D-Glyceraldehyde 3-phosphate <=> 1-Deoxy-D-xylulose 5-phosphate + CO2 (R05636, EC 2.2.1.7). Catalysed by 1-deoxy-D-xylulose-5-phosphate synthase: BZG29_05180.
(2) 1-Deoxy-D-xylulose 5-phosphate <=> 2-C-Methyl-D-erythritol 4-phosphate. 2-C-Methyl-D-erythritol 4-phosphate + NADP+ <=> 1-Deoxy-D-xylulose 5-phosphate + NADPH + H+ (R05688, EC 1.1.1.267). Catalysed by 1-deoxy-D-xylulose-5-phosphate reductoisomerase: BZG29_13180.
(3) 2-C-Methyl-D-erythritol 4-phosphate <=> 4-(Cytidine 5'-diphospho)-2-C-methyl-D-erythritol. 2-C-Methyl-D-erythritol 4-phosphate + CTP <=> 4-(Cytidine 5'-diphospho)-2-C-methyl-D-erythritol + Diphosphate (R05633, EC 2.7.7.60). Catalysed by 2-C-methyl-D-erythritol 4-phosphate cytidylyltransferase: BZG29_20625.
(4) 4-(Cytidine 5'-diphospho)-2-C-methyl-D-erythritol <=> 2-Phospho-4-(cytidine 5'-diphospho)-2-C-methyl-D-erythritol. 4-(Cytidine 5'-diphospho)-2-C-methyl-D-erythritol + ATP <=> 2-Phospho-4-(cytidine 5'-diphospho)-2-C-methyl-D-erythritol + ADP (R05634, EC 2.7.1.148). Catalysed by 4-diphosphocytidyl-2-C-methyl-D-erythritol kinase: BZG29_03490.
(5) 2-Phospho-4-(cytidine 5'-diphospho)-2-C-methyl-D-erythritol <=> 2-C-Methyl-D-erythritol 2,4-cyclodiphosphate. 2-Phospho-4-(cytidine 5'-diphospho)-2-C-methyl-D-erythritol <=> 2-C-Methyl-D-erythritol 2,4-cyclodiphosphate + CMP (R05637, EC 4.6.1.12). Catalysed by 2-C-methyl-D-erythritol 2,4-cyclodiphosphate synthase: BZG29_20620.
